AGORA2 Salmonella enterica subsp enterica serovar Typhimurium str ST1660 06: Transport, periplasmatic (part 1 of 2)
Organism: Salmonella enterica subsp enterica serovar Typhimurium str ST1660 06
441 reactions.

- (S)-propane-1,2-diol [extracellular space] <-> (S)-propane-1,2-diol [periplasm]. (S)-propane-1,2-diol diffusion extracellular to periplasm, no gene assigned.
- (S)-propane-1,2-diol [periplasm] <-> (S)-propane-1,2-diol [cytosol]. S-Propane-1,2-diol facilitated transport, periplasmatic, no gene assigned.
- 1,5-Diaminopentane [extracellular space] <-> 1,5-Diaminopentane [periplasm]. 1,5-Diaminopentane diffusion extracellular to periplasm, no gene assigned.
- 1,5-Diaminopentane [cytosol] + H+ [periplasm] + L-lysine [periplasm] <-> 1,5-Diaminopentane [periplasm] + H+ [cytosol] + L-lysine [cytosol]. Lysine/Cadaverine antiporter, periplasmatic, no gene assigned.
- H+ [periplasm] + L-lysine [periplasm] <-> H+ [cytosol] + L-lysine [cytosol]. L-lysine reversible transport via proton symport, periplasmatic, no gene assigned.
- H+ [periplasm] + L-lysine [cytosol] -> H+ [cytosol] + L-lysine [periplasm]. L-lysine transport out via proton antiport (cytoplasm to extracellular), periplasmatic, no gene assigned.
- L-lysine [extracellular space] <-> L-lysine [periplasm]. L-lysine diffusion extracellular to periplasm, no gene assigned.
- 1,5-Diaminopentane [cytosol] -> 1,5-Diaminopentane [periplasm]. 1,5-Diaminopentane (cadaverine) export, periplasmatic, no gene assigned.
- 2-Dehydro-3-deoxy-D-gluconate [extracellular space] <-> 2-Dehydro-3-deoxy-D-gluconate [periplasm]. 2-Dehydro-3-deoxy-D-gluconate diffusion extracellular to periplasm, no gene assigned.
- 2-Dehydro-3-deoxy-D-gluconate [periplasm] + H+ [periplasm] <-> 2-Dehydro-3-deoxy-D-gluconate [cytosol] + H+ [cytosol]. 2-dehydro-3-deoxy-D-gluconate transport via proton symport, reversible, periplasmatic, no gene assigned.
- 2-Demethylmenaquinone 8 [extracellular space] <-> 2-Demethylmenaquinone 8 [periplasm]. 2-Demethylmenaquinone 8 diffusion extracellular to periplasm, no gene assigned.
- 2-Demethylmenaquinone 8 [periplasm] + ATP [cytosol] + H2O [cytosol] -> 2-Demethylmenaquinone 8 [cytosol] + ADP [cytosol] + H+ [cytosol] + phosphate [cytosol]. 2-Demethylmenaquinone 8 uptake via ABC transporter, periplasmatic, no gene assigned.
- (3,4-dihydroxyphenyl)acetate [extracellular space] <-> (3,4-dihydroxyphenyl)acetate [periplasm]. (3,4-dihydroxyphenyl)acetate diffusion extracellular to periplasm, no gene assigned.
- (3,4-dihydroxyphenyl)acetate [periplasm] + H+ [periplasm] <-> (3,4-dihydroxyphenyl)acetate [cytosol] + H+ [cytosol]. (3,4-dihydroxyphenyl)acetate transport in via proton symport reversible, periplasmatic, no gene assigned.
- L-dopa [extracellular space] <-> L-dopa [periplasm]. L-dopa diffusion extracellular to periplasm, no gene assigned.
- L-dopa [periplasm] + Dopamine [cytosol] <-> L-dopa [cytosol] + Dopamine [periplasm]. L-Dopa/Dopamine antiport, periplasmatic, no gene assigned.
- Dopamine [extracellular space] <-> Dopamine [periplasm]. Dopamine diffusion extracellular to periplasm, no gene assigned.
- 3-Hydroxyphenylacetate [extracellular space] <-> 3-Hydroxyphenylacetate [periplasm]. 3-Hydroxyphenylacetate diffusion extracellular to periplasm, no gene assigned.
- 3-Hydroxyphenylacetate [periplasm] + H+ [periplasm] <-> 3-Hydroxyphenylacetate [cytosol] + H+ [cytosol]. 3-Hydroxyphenylacetate transport in via proton symport reversible, periplasmatic, no gene assigned.
- 4-Aminobutanoate [extracellular space] <-> 4-Aminobutanoate [periplasm]. 4-Aminobutanoate diffusion extracellular to periplasm, no gene assigned.
- 4-Aminobutanoate [periplasm] + H+ [periplasm] <-> 4-Aminobutanoate [cytosol] + H+ [cytosol]. Transport of 4-Aminobutyrate  via Proton Symport, Reversible, periplasmatic, no gene assigned.
- (4-hydroxyphenyl)acetaldehyde [extracellular space] <-> (4-hydroxyphenyl)acetaldehyde [periplasm]. (4-hydroxyphenyl)acetaldehyde diffusion extracellular to periplasm, no gene assigned.
- (4-hydroxyphenyl)acetaldehyde [periplasm] + H+ [periplasm] <-> (4-hydroxyphenyl)acetaldehyde [cytosol] + H+ [cytosol]. (4-hydroxyphenyl)acetaldehyde transport in via proton symport reversible, periplasmatic, no gene assigned.
- 5-Aminosalicylic Acid (Mesalamine) [extracellular space] <-> 5-Aminosalicylic Acid (Mesalamine) [periplasm]. 5-aminosalicylic acid (Mesalamine) diffusion extracellular to periplasm, no gene assigned.
- 5-Aminosalicylic Acid (Mesalamine) [periplasm] <-> 5-Aminosalicylic Acid (Mesalamine) [cytosol]. 5-aminosalicylic acid permease, periplasmatic, no gene assigned.
- 5-Fluorouracil [extracellular space] <-> 5-Fluorouracil [periplasm]. 5-Fluorouracil diffusion extracellular to periplasm, no gene assigned.
- 5-Fluorouracil [periplasm] <-> 5-Fluorouracil [cytosol]. 5-Fluorouracil transport via Faciliated Diffusion, periplasmatic, no gene assigned.
- 7-Aminoclonazepam [extracellular space] <-> 7-Aminoclonazepam [periplasm]. 7-Aminoclonazepam diffusion extracellular to periplasm, no gene assigned.
- N-Acetyl-5-Aminosalicylic Acid [cytosol] <-> N-Acetyl-5-Aminosalicylic Acid [periplasm]. N-Acetyl-5-Aminosalicylic Acid permease, periplasmatic, no gene assigned.
- N-Acetyl-5-Aminosalicylic Acid [extracellular space] <-> N-Acetyl-5-Aminosalicylic Acid [periplasm]. N-Acetyl-5-Aminosalicylic Acid diffusion extracellular to periplasm, no gene assigned.
- Acetaldehyde [extracellular space] <-> Acetaldehyde [periplasm]. acetaldehyde diffusion extracellular to periplasm, no gene assigned.
- Acetaldehyde [periplasm] <-> Acetaldehyde [cytosol]. Acetaldehyde Reversible Transport, periplasmatic, no gene assigned.
- N-acetyl-D-glucosamine [extracellular space] <-> N-acetyl-D-glucosamine [periplasm]. N-acetyl-D-glucosamine diffusion extracellular to periplasm, no gene assigned.
- N-acetyl-D-glucosamine [periplasm] + H+ [periplasm] -> N-acetyl-D-glucosamine [cytosol] + H+ [cytosol]. N-acetylglucosamine transport via proton symport irreversible, periplasmatic, no gene assigned.
- N-acetyl-D-glucosamine [periplasm] + Phosphoenolpyruvate [cytosol] -> N-acetyl-D-glucosamine 6-phosphate(2-) [cytosol] + Pyruvate [cytosol]. N-Acetyl-D-glucosamine transport via PEP:Pyr PTS, periplasmatic, no gene assigned.
- H+ [periplasm] + Pyruvate [periplasm] <-> H+ [cytosol] + Pyruvate [cytosol]. Transport of Pyruvate Reversible via Proton Symport, periplasmatic, no gene assigned.
- N-Acetylisoniazid [cytosol] <-> N-Acetylisoniazid [periplasm]. N-Acetylisoniazid permease, periplasmatic, no gene assigned.
- N-Acetylisoniazid [extracellular space] <-> N-Acetylisoniazid [periplasm]. N-Acetylisoniazid diffusion extracellular to periplasm, no gene assigned.
- N-acetylneuraminate [extracellular space] <-> N-acetylneuraminate [periplasm]. N-acetylneuraminate diffusion extracellular to periplasm, no gene assigned.
- N-acetylneuraminate [periplasm] + ATP [cytosol] + H2O [cytosol] -> N-acetylneuraminate [cytosol] + ADP [cytosol] + H+ [cytosol] + phosphate [cytosol]. N-acetylneuraminic acid uptake via ABC transporter, periplasmatic, no gene assigned.
- Acetate [extracellular space] <-> Acetate [periplasm]. acetate diffusion extracellular to periplasm, no gene assigned.
- Acetate [periplasm] <-> Acetate [cytosol]. acetate transporter, periplasmatic, no gene assigned.
- Adenine [extracellular space] <-> Adenine [periplasm]. Adenine diffusion extracellular to periplasm, no gene assigned.
- Adenosine [extracellular space] <-> Adenosine [periplasm]. Adenosine diffusion extracellular to periplasm, no gene assigned.
- Adenosine [periplasm] + H+ [periplasm] <-> Adenosine [cytosol] + H+ [cytosol]. Adenosine Transport Cnt3, periplasmatic, no gene assigned.
- Adenosylcobalamin [extracellular space] <-> Adenosylcobalamin [periplasm]. Adenosylcobalamin diffusion extracellular to periplasm, no gene assigned.
- Adenosylcobalamin [periplasm] + ATP [cytosol] + H2O [cytosol] -> Adenosylcobalamin [cytosol] + ADP [cytosol] + H+ [cytosol] + phosphate [cytosol]. Adenosylcobalamin transport via ABC system, periplasmatic, no gene assigned.
- Adenosylcobalamin [cytosol] -> Adenosylcobalamin [periplasm]. Release of B12 by SIMPle Diffusion, periplasmatic, no gene assigned.
- 2-Oxoglutarate [extracellular space] <-> 2-Oxoglutarate [periplasm]. 2-Oxoglutarate diffusion extracellular to periplasm, no gene assigned.
- 2-Oxoglutarate [periplasm] + H+ [periplasm] <-> 2-Oxoglutarate [cytosol] + H+ [cytosol]. 2-oxoglutarate reversible transport via symport, periplasmatic, no gene assigned.
- L-alanyl-L-aspartate [extracellular space] <-> L-alanyl-L-aspartate [periplasm]. L-alanyl-L-aspartate diffusion extracellular to periplasm, no gene assigned.
- L-alanyl-L-aspartate [periplasm] + ATP [cytosol] + H2O [cytosol] -> ADP [cytosol] + L-alanyl-L-aspartate [cytosol] + H+ [cytosol] + phosphate [cytosol]. L-alanyl-L-aspartate transport via ABC system, periplasmatic, no gene assigned.
- L-alanyl-L-glutamine [extracellular space] <-> L-alanyl-L-glutamine [periplasm]. L-alanyl-L-glutamine diffusion extracellular to periplasm, no gene assigned.
- L-alanyl-L-glutamine [periplasm] + ATP [cytosol] + H2O [cytosol] -> ADP [cytosol] + L-alanyl-L-glutamine [cytosol] + H+ [cytosol] + phosphate [cytosol]. L-alanyl-L-glutamine transport via ABC system, periplasmatic, no gene assigned.
- L-alanyl-L-glutamate [extracellular space] <-> L-alanyl-L-glutamate [periplasm]. L-alanyl-L-glutamate diffusion extracellular to periplasm, no gene assigned.
- L-alanyl-L-glutamate [periplasm] + ATP [cytosol] + H2O [cytosol] -> ADP [cytosol] + L-alanyl-L-glutamate [cytosol] + H+ [cytosol] + phosphate [cytosol]. L-alanyl-L-glutamate transport via ABC system, periplasmatic, no gene assigned.
- L-alanylglycine [extracellular space] <-> L-alanylglycine [periplasm]. L-alanylglycine diffusion extracellular to periplasm, no gene assigned.
- L-alanylglycine [periplasm] + ATP [cytosol] + H2O [cytosol] -> ADP [cytosol] + L-alanylglycine [cytosol] + H+ [cytosol] + phosphate [cytosol]. L-alanylglycine transport via ABC system, periplasmatic, no gene assigned.
- L-alanyl-L-histidine [extracellular space] <-> L-alanyl-L-histidine [periplasm]. L-alanyl-L-histidine diffusion extracellular to periplasm, no gene assigned.
- L-alanyl-L-histidine [periplasm] + ATP [cytosol] + H2O [cytosol] -> ADP [cytosol] + L-alanyl-L-histidine [cytosol] + H+ [cytosol] + phosphate [cytosol]. L-alanyl-L-histidine transport via ABC system, periplasmatic, no gene assigned.
- L-alanyl-L-leucine [extracellular space] <-> L-alanyl-L-leucine [periplasm]. L-alanyl-L-leucine diffusion extracellular to periplasm, no gene assigned.
- L-alanyl-L-leucine [periplasm] + ATP [cytosol] + H2O [cytosol] -> ADP [cytosol] + L-alanyl-L-leucine [cytosol] + H+ [cytosol] + phosphate [cytosol]. L-alanyl-L-leucine transport via ABC system, periplasmatic, no gene assigned.
- L-alanyl-L-threonine [extracellular space] <-> L-alanyl-L-threonine [periplasm]. L-alanyl-L-threonine diffusion extracellular to periplasm, no gene assigned.
- L-alanyl-L-threonine [periplasm] + ATP [cytosol] + H2O [cytosol] -> ADP [cytosol] + L-alanyl-L-threonine [cytosol] + H+ [cytosol] + phosphate [cytosol]. L-alanyl-L-threonine transport via ABC system, periplasmatic, no gene assigned.
- D-alanine [extracellular space] <-> D-alanine [periplasm]. D-alanine diffusion extracellular to periplasm, no gene assigned.
- D-alanine [periplasm] + H+ [periplasm] <-> D-alanine [cytosol] + H+ [cytosol]. D-Alanine Transport via Proton Symport, periplasmatic, no gene assigned.
- L-alanine [extracellular space] <-> L-alanine [periplasm]. L-alanine diffusion extracellular to periplasm, no gene assigned.
- L-alanine [periplasm] <-> L-alanine [cytosol]. Transport of Alanine via Pat4, periplasmatic, no gene assigned.
- L-alanine [periplasm] + H+ [periplasm] -> L-alanine [cytosol] + H+ [cytosol]. L-alanine transport in via proton symport, periplasmatic, no gene assigned.
- Allantoin [extracellular space] <-> Allantoin [periplasm]. Allantoin diffusion extracellular to periplasm, no gene assigned.
- Allantoin [periplasm] + H+ [periplasm] <-> Allantoin [cytosol] + H+ [cytosol]. Allatoin transport in via proton symport, periplasmatic, no gene assigned.
- 7-Amino Nitrozepam [extracellular space] <-> 7-Amino Nitrozepam [periplasm]. 7-Amino Nitrozepam diffusion extracellular to periplasm, no gene assigned.
- Arabinotriose [extracellular space] <-> Arabinotriose [periplasm]. Arabinotriose diffusion extracellular to periplasm, no gene assigned.
- L-arabinose [extracellular space] <-> L-arabinose [periplasm]. L-arabinose diffusion extracellular to periplasm, no gene assigned.
- L-arabinose [periplasm] + ATP [cytosol] + H2O [cytosol] -> ADP [cytosol] + L-arabinose [cytosol] + H+ [cytosol] + phosphate [cytosol]. L-arabinose transport via ABC system, periplasmatic (EC 3.6.3.17), no gene assigned.
- Arbutin [extracellular space] <-> Arbutin [periplasm]. Arbutin diffusion extracellular to periplasm, no gene assigned.
- Arbutin [periplasm] + Phosphoenolpyruvate [cytosol] -> Arbutin 6-phosphate [cytosol] + Pyruvate [cytosol]. arbutin transport via PEP:Pyr PTS, periplasmatic, no gene assigned.
- L-arginine [extracellular space] <-> L-arginine [periplasm]. L-arginine diffusion extracellular to periplasm, no gene assigned.
- L-arginine [periplasm] + Ornithine [cytosol] <-> L-arginine [cytosol] + Ornithine [periplasm]. Y+Lat2 Utilized Transport, periplasmatic, no gene assigned.
- ATP [cytosol] + H2O [cytosol] + Ornithine [periplasm] -> ADP [cytosol] + H+ [cytosol] + Ornithine [cytosol] + phosphate [cytosol]. ornithine transport via ABC system, periplasmatic (EC 3.6.3.21), no gene assigned.
- H+ [periplasm] + Ornithine [periplasm] <-> H+ [cytosol] + Ornithine [cytosol]. orntithine reversible transport in via proton symport, periplasmatic, no gene assigned.
- Ornithine [cytosol] + Putrescine [periplasm] <-> Ornithine [periplasm] + Putrescine [cytosol]. putrescine/ornithine antiporter, periplasmatic, no gene assigned.
- Ornithine [extracellular space] <-> Ornithine [periplasm]. Ornithine diffusion extracellular to periplasm, no gene assigned.
- L-aspartate [extracellular space] <-> L-aspartate [periplasm]. L-aspartate diffusion extracellular to periplasm, no gene assigned.
- L-aspartate [periplasm] + ATP [cytosol] + H2O [cytosol] -> ADP [cytosol] + L-aspartate [cytosol] + H+ [cytosol] + phosphate [cytosol]. L-aspartate transport via ABC system, periplasmatic (EC 3.6.3.21), no gene assigned.
- L-aspartate [periplasm] + 2 H+ [periplasm] -> L-aspartate [cytosol] + 2 H+ [cytosol]. Aspartate transport via proton symport (2 H) irreversible, periplasmatic, no gene assigned.
- L-aspartate [periplasm] + 3 H+ [periplasm] -> L-aspartate [cytosol] + 3 H+ [cytosol]. L-asparate transport via proton symport (3 H), periplasmatic, no gene assigned.
- (R)-3-hydroxybutyrate [extracellular space] <-> (R)-3-hydroxybutyrate [periplasm]. (R)-3-hydroxybutyrate diffusion extracellular to periplasm, no gene assigned.
- (R)-3-hydroxybutyrate [periplasm] <-> (R)-3-hydroxybutyrate [cytosol]. Transport of (R)-3-hydroxybutanoate [extraorganism-cytosol](passive), periplasmatic, no gene assigned.
- Benzamide [periplasm] + H+ [periplasm] <-> Benzamide [cytosol] + H+ [cytosol]. Benzamide transport via proton symport, periplasm, no gene assigned.
- benzoate [cytosol] -> benzoate [periplasm]. beta-glucuronidase reaction product export Benzoate, periplasmatic, no gene assigned.
- benzoate [extracellular space] <-> benzoate [periplasm]. benzoate diffusion extracellular to periplasm, no gene assigned.
- chenodeoxycholate [extracellular space] <-> chenodeoxycholate [periplasm]. chenodeoxycholate diffusion extracellular to periplasm, no gene assigned.
- calcium(2+) [extracellular space] <-> calcium(2+) [periplasm]. calcium(2+) diffusion extracellular to periplasm (EC 3.6.3.8), no gene assigned.
- calcium(2+) [periplasm] + H+ [cytosol] -> calcium(2+) [cytosol] + H+ [periplasm]. Calcium transport via proton antiport, irreversible, periplasmatic, no gene assigned.
- Cob(I)alamin [extracellular space] <-> Cob(I)alamin [periplasm]. Cob(I)alamin diffusion extracellular to periplasm, no gene assigned.
- ATP [cytosol] + Cob(I)alamin [periplasm] + H2O [cytosol] -> ADP [cytosol] + Cob(I)alamin [cytosol] + H+ [cytosol] + phosphate [cytosol]. Cob(1)alamin transport via ABC system, periplasmatic (EC 3.6.3.33), no gene assigned.
- Cob(I)alamin [cytosol] -> Cob(I)alamin [periplasm]. Cobalamin secretion, periplasmatic, no gene assigned.
- Cob(II)alamin [extracellular space] <-> Cob(II)alamin [periplasm]. Cob(II)alamin diffusion extracellular to periplasm, no gene assigned.
- ATP [cytosol] + Cob(II)alamin [periplasm] + H2O [cytosol] -> ADP [cytosol] + Cob(II)alamin [cytosol] + H+ [cytosol] + phosphate [cytosol]. Cob(II)alamin transport via ABC system, periplasmatic, no gene assigned.
- ATP [cytosol] + Cadmium [cytosol] + H2O [cytosol] -> ADP [cytosol] + Cadmium [periplasm] + H+ [cytosol] + phosphate [cytosol]. cadmium transport out via ABC system, periplasmatic, no gene assigned.
- Cadmium [extracellular space] <-> Cadmium [periplasm]. Cadmium diffusion extracellular to periplasm, no gene assigned.
- L-cysteinylglycine [extracellular space] <-> L-cysteinylglycine [periplasm]. L-cysteinylglycine diffusion extracellular to periplasm, no gene assigned.
- ATP [cytosol] + L-cysteinylglycine [periplasm] + H2O [cytosol] -> ADP [cytosol] + L-cysteinylglycine [cytosol] + H+ [cytosol] + phosphate [cytosol]. L-cysteinylglycine transport via ABC system, periplasmatic, no gene assigned.
- Chloramphenicol [extracellular space] <-> Chloramphenicol [periplasm]. Chloramphenicol diffusion extracellular to periplasm, no gene assigned.
- Cholate [extracellular space] <-> Cholate [periplasm]. Cholate diffusion extracellular to periplasm, no gene assigned.
- Citrate [extracellular space] <-> Citrate [periplasm]. Citrate diffusion extracellular to periplasm, no gene assigned.
- Citrate [periplasm] + H+ [periplasm] -> Citrate [cytosol] + H+ [cytosol]. citrate transport in via proton symport, periplasmatic, no gene assigned.
- Citrate [periplasm] + Succinate [cytosol] <-> Citrate [cytosol] + Succinate [periplasm]. Citrate transport via succinate antiport, periplasmatic, no gene assigned.
- 2 H+ [periplasm] + Succinate [periplasm] -> 2 H+ [cytosol] + Succinate [cytosol]. succinate transport via proton symport (2 H), periplasmatic, no gene assigned.
- Succinate [cytosol] <-> Succinate [periplasm]. Succinate transport via diffusion, periplasmatic, no gene assigned.
- 3 H+ [periplasm] + Succinate [periplasm] -> 3 H+ [cytosol] + Succinate [cytosol]. Succintate transport via proton symport (3 H), periplasmatic, no gene assigned.
- Succinate [extracellular space] <-> Succinate [periplasm]. Succinate diffusion extracellular to periplasm, no gene assigned.
- Chloride [extracellular space] <-> Chloride [periplasm]. Chloride diffusion extracellular to periplasm, no gene assigned.
- Chloride [periplasm] <-> Chloride [cytosol]. Major Facilitator(MFS) TCDB:2.A.1.14.6, periplasmatic, no gene assigned.
- CO2 [extracellular space] <-> CO2 [periplasm]. carbon dioxide diffusion extracellular to periplasm, no gene assigned.
- CO2 [periplasm] <-> CO2 [cytosol]. CO2 Transporter via Diffusion, periplasmatic, no gene assigned.
- Co2+ [extracellular space] <-> Co2+ [periplasm]. Co2+ diffusion extracellular to periplasm, no gene assigned.
- Co2+ [cytosol] <-> Co2+ [periplasm]. cobalt transport in/out via permease (no H+), periplasmatic, no gene assigned.
- L-Carnitine [extracellular space] <-> L-Carnitine [periplasm]. L-Carnitine diffusion extracellular to periplasm, no gene assigned.
- L-Carnitine [periplasm] + gamma-butyrobetaine [cytosol] <-> L-Carnitine [cytosol] + gamma-butyrobetaine [periplasm]. Carnitine/butyrobetaine antiporter, periplasmatic, no gene assigned.
- gamma-butyrobetaine [extracellular space] <-> gamma-butyrobetaine [periplasm]. gamma-butyrobetaine diffusion extracellular to periplasm, no gene assigned.
- cytosine [extracellular space] <-> cytosine [periplasm]. cytosine diffusion extracellular to periplasm, no gene assigned.
- cytosine [periplasm] + H+ [periplasm] -> cytosine [cytosol] + H+ [cytosol]. cytosine transport in via proton symport, periplasmatic, no gene assigned.
- crotonobetaine [extracellular space] <-> crotonobetaine [periplasm]. crotonobetaine diffusion extracellular to periplasm, no gene assigned.
- crotonobetaine [cytosol] -> crotonobetaine [periplasm]. Crotonobetaine transport, periplasmatic, no gene assigned.
- Cu2+ [extracellular space] <-> Cu2+ [periplasm]. Cu2+ diffusion extracellular to periplasm, no gene assigned.
- ATP [cytosol] + Cu2+ [periplasm] + H2O [cytosol] -> ADP [cytosol] + Cu2+ [cytosol] + H+ [cytosol] + phosphate [cytosol]. Copper transport via ABC system, periplasmatic, no gene assigned.
- ATP [cytosol] + Cu2+ [cytosol] + H2O [cytosol] -> ADP [cytosol] + Cu2+ [periplasm] + H+ [cytosol] + phosphate [cytosol]. Copper export via ATPase, periplasmatic, no gene assigned.
- L-cysteine [extracellular space] <-> L-cysteine [periplasm]. L-cysteine diffusion extracellular to periplasm, no gene assigned.
- L-cysteine [periplasm] + H+ [periplasm] <-> L-cysteine [cytosol] + H+ [cytosol]. L-cysteine reversible transport via proton symport, periplasmatic, no gene assigned.
- Cytidine [extracellular space] <-> Cytidine [periplasm]. Cytidine diffusion extracellular to periplasm, no gene assigned.
- Cytidine [periplasm] + H+ [periplasm] <-> Cytidine [cytosol] + H+ [cytosol]. Cytidine Transport in via Proton Symport, Reversible, periplasmatic, no gene assigned.
- Clonazepam [extracellular space] <-> Clonazepam [periplasm]. Clonazepam diffusion extracellular to periplasm, no gene assigned.
- 2-deoxyadenosine [extracellular space] <-> 2-deoxyadenosine [periplasm]. 2-deoxyadenosine diffusion extracellular to periplasm, no gene assigned.
- 2-deoxyadenosine [periplasm] + H+ [periplasm] <-> 2-deoxyadenosine [cytosol] + H+ [cytosol]. deoxyadenosine transport in via proton symport reversible, periplasmatic, no gene assigned.
- deoxycholic acid [extracellular space] <-> deoxycholic acid [periplasm]. deoxycholic acid diffusion extracellular to periplasm, no gene assigned.
- Deoxycytidine [extracellular space] <-> Deoxycytidine [periplasm]. Deoxycytidine diffusion extracellular to periplasm, no gene assigned.
- Deoxycytidine [periplasm] + H+ [periplasm] <-> Deoxycytidine [cytosol] + H+ [cytosol]. deoxycytidine transport in via proton symport reversible, periplasmatic, no gene assigned.
- Gemcitabine [extracellular space] <-> Gemcitabine [periplasm]. Gemcitabine diffusion extracellular to periplasm, no gene assigned.
- Gemcitabine + H2O + H+ -> 2,2-Difluorodeoxyuridine + Ammonium in the periplasm. Cytidine Deaminase (Gemcitabine), periplasmatic, no gene assigned.
- 2,2-Difluorodeoxyuridine [extracellular space] <-> 2,2-Difluorodeoxyuridine [periplasm]. 2,2-Difluorodeoxyuridine diffusion extracellular to periplasm, no gene assigned.
- glycochenodeoxycholate [extracellular space] <-> glycochenodeoxycholate [periplasm]. glycochenodeoxycholate diffusion extracellular to periplasm, no gene assigned.
- Deoxyguanosine [extracellular space] <-> Deoxyguanosine [periplasm]. Deoxyguanosine diffusion extracellular to periplasm, no gene assigned.
- Deoxyguanosine [periplasm] + H+ [periplasm] -> Deoxyguanosine [cytosol] + H+ [cytosol]. deoxyguanosine transport in via proton symport, periplasmatic, no gene assigned.
- Deoxyinosine [extracellular space] <-> Deoxyinosine [periplasm]. Deoxyinosine diffusion extracellular to periplasm, no gene assigned.
- Deoxyinosine [periplasm] + H+ [periplasm] -> Deoxyinosine [cytosol] + H+ [cytosol]. deoxyinosine transport in via proton symport, periplasmatic, no gene assigned.
- Dimethyl sulfoxide [extracellular space] <-> Dimethyl sulfoxide [periplasm]. Dimethyl sulfoxide diffusion extracellular to periplasm, no gene assigned.
- Dimethyl sulfide [extracellular space] <-> Dimethyl sulfide [periplasm]. Dimethyl sulfide diffusion extracellular to periplasm, no gene assigned.
- 2-deoxy-D-ribose [extracellular space] <-> 2-deoxy-D-ribose [periplasm]. 2-deoxy-D-ribose diffusion extracellular to periplasm, no gene assigned.
- ATP [cytosol] + 2-deoxy-D-ribose [periplasm] + H2O [cytosol] -> ADP [cytosol] + 2-deoxy-D-ribose [cytosol] + H+ [cytosol] + phosphate [cytosol]. Deoxyribose transport via ABC system, periplasmatic, no gene assigned.
- Deoxyuridine [extracellular space] <-> Deoxyuridine [periplasm]. Deoxyuridine diffusion extracellular to periplasm, no gene assigned.
- Deoxyuridine [periplasm] + H+ [periplasm] -> Deoxyuridine [cytosol] + H+ [cytosol]. deoxyuridine transport in via proton symport, periplasmatic, no gene assigned.
- Ethanolamine [extracellular space] <-> Ethanolamine [periplasm]. etha[c] diffusion extracellular to periplasm, no gene assigned.
- Ethanolamine [periplasm] + H+ [periplasm] -> Ethanolamine [cytosol] + H+ [cytosol]. Ethanolamine transport in via proton symport, periplasmatic, no gene assigned.
- Ethanol [extracellular space] <-> Ethanol [periplasm]. ethanol diffusion extracellular to periplasm, no gene assigned.
- Ethanol [periplasm] + H+ [periplasm] <-> Ethanol [cytosol] + H+ [cytosol]. ethanol reversible transport via proton symport, periplasmatic, no gene assigned.
- 5-Fluorocytosine [extracellular space] <-> 5-Fluorocytosine [periplasm]. 5-Fluorocytosine diffusion extracellular to periplasm, no gene assigned.
- 5-Fluorocytosine [periplasm] <-> 5-Fluorocytosine [cytosol]. 5-fluorocytosine transport via Faciliated Diffusion, periplasmatic, no gene assigned.
- Fe2+ [extracellular space] <-> Fe2+ [periplasm]. Fe2+ diffusion extracellular to periplasm, no gene assigned.
- ATP [cytosol] + Fe2+ [periplasm] + H2O [cytosol] -> ADP [cytosol] + Fe2+ [cytosol] + H+ [cytosol] + phosphate [cytosol]. iron (II) transport via ABC system, periplasmatic, no gene assigned.
- Fe3+ [extracellular space] <-> Fe3+ [periplasm]. Fe3+ diffusion extracellular to periplasm, no gene assigned.
- ATP [cytosol] + Fe3+ [periplasm] + H2O [cytosol] -> ADP [cytosol] + Fe3+ [cytosol] + H+ [cytosol] + phosphate [cytosol]. iron (III) transport via ABC system, periplasmatic (EC 3.6.3.30), no gene assigned.
- Ferrichrome [extracellular space] <-> Ferrichrome [periplasm]. Ferrichrome diffusion extracellular to periplasm, no gene assigned.
- ATP [cytosol] + Ferrichrome [periplasm] + H2O [cytosol] -> ADP [cytosol] + Ferrichrome [cytosol] + H+ [cytosol] + phosphate [cytosol]. Ferrichrome transport via ABC module, periplasmatic (EC 3.6.3.34), no gene assigned.
- Formate [extracellular space] <-> Formate [periplasm]. Formate diffusion extracellular to periplasm, no gene assigned.
- Formate [periplasm] + H+ [periplasm] <-> Formate [cytosol] + H+ [cytosol]. formate transport in via proton symport, periplasmatic, no gene assigned.
- D-Fructose [extracellular space] <-> D-Fructose [periplasm]. D-Fructose diffusion extracellular to periplasm, no gene assigned.
- D-Fructose [periplasm] + Phosphoenolpyruvate [cytosol] -> D-Fructose 1-phosphate [cytosol] + Pyruvate [cytosol]. D-fructose transport via PEP:Pyr PTS, periplasmatic, no gene assigned.
- L-Fucose 1-phosphate [extracellular space] <-> L-Fucose 1-phosphate [periplasm]. L-Fucose 1-phosphate diffusion extracellular to periplasm, no gene assigned.
- L-Fucose 1-phosphate [periplasm] + 2 phosphate [cytosol] <-> L-Fucose 1-phosphate [cytosol] + 2 phosphate [periplasm]. Fucose 1-phosphate transport via phosphate antiport, periplasmatic, no gene assigned.
- L-fucose [extracellular space] <-> L-fucose [periplasm]. L-fucose diffusion extracellular to periplasm, no gene assigned.
- 2 L-fucose [periplasm] + H+ [periplasm] <-> 2 L-fucose [cytosol] + H+ [cytosol]. L-fucose transport via proton symport (2 per proton), periplasmatic, no gene assigned.
- Fumarate [extracellular space] <-> Fumarate [periplasm]. Fumarate diffusion extracellular to periplasm, no gene assigned.
- Fumarate [periplasm] + 2 H+ [periplasm] -> Fumarate [cytosol] + 2 H+ [cytosol]. Fumarate transport via proton symport (2 H), periplasmatic, no gene assigned.
- Fumarate [periplasm] + H+ [periplasm] <-> Fumarate [cytosol] + H+ [cytosol]. fumarate reversible transport via symport, periplasmatic, no gene assigned.
- D-Glucose 6-phosphate [extracellular space] <-> D-Glucose 6-phosphate [periplasm]. D-Glucose 6-phosphate diffusion extracellular to periplasm, no gene assigned.
- D-Glucose 6-phosphate [periplasm] + 2 phosphate [cytosol] -> D-Glucose 6-phosphate [cytosol] + 2 phosphate [periplasm]. Glucose-6-phosphate transport via phosphate antiport, periplasmatic, no gene assigned.
- D-Galactonate [extracellular space] <-> D-Galactonate [periplasm]. D-Galactonate diffusion extracellular to periplasm, no gene assigned.
- D-Galactonate [periplasm] + H+ [periplasm] <-> D-Galactonate [cytosol] + H+ [cytosol]. D-galactonate transport via proton symport, reversible, periplasmatic, no gene assigned.
- D-Galactarate [extracellular space] <-> D-Galactarate [periplasm]. D-Galactarate diffusion extracellular to periplasm, no gene assigned.
- D-Galactarate [periplasm] + H+ [periplasm] <-> D-Galactarate [cytosol] + H+ [cytosol]. galactarate transport in via proton symport, periplasmatic, no gene assigned.
- galactitol [extracellular space] <-> galactitol [periplasm]. galactitol diffusion extracellular to periplasm, no gene assigned.
- galactitol [periplasm] + Phosphoenolpyruvate [cytosol] -> Galactitol 1-phosphate [cytosol] + Pyruvate [cytosol]. Galactitol transport via PEP:Pyr PTS, periplasmatic, no gene assigned.
- D-Galacturonate [cytosol] + H+ [cytosol] <-> D-Galacturonate [periplasm] + H+ [periplasm]. galacturonate transport in via proton symport, periplasmatic, no gene assigned.
- D-Galacturonate [extracellular space] <-> D-Galacturonate [periplasm]. D-Galacturonate diffusion extracellular to periplasm, no gene assigned.
- D-Galactose [extracellular space] <-> D-Galactose [periplasm]. D-Galactose diffusion extracellular to periplasm, no gene assigned.
- ATP [cytosol] + D-Galactose [periplasm] + H2O [cytosol] -> ADP [cytosol] + D-Galactose [cytosol] + H+ [cytosol] + phosphate [cytosol]. D-galactose transport via ABC system, periplasmatic (EC 3.6.3.17), no gene assigned.
- D-Galactose [periplasm] + 2 H+ [periplasm] <-> D-Galactose [cytosol] + 2 H+ [cytosol]. D-Galactose Transport via Proton Symport, periplasmatic, no gene assigned.
- D-Glucosamine [extracellular space] <-> D-Glucosamine [periplasm]. D-Glucosamine diffusion extracellular to periplasm, no gene assigned.
- D-Glucosamine [periplasm] + Phosphoenolpyruvate [cytosol] -> D-Glucosamine 6-phosphate [cytosol] + Pyruvate [cytosol]. D-glucosamine transport via PEP:Pyr PTS, periplasmatic, no gene assigned.
- D-Glucosamine [periplasm] + H+ [periplasm] <-> D-Glucosamine [cytosol] + H+ [cytosol]. glucosamine transport (proton symport), periplasmatic, no gene assigned.
- gamma-butyrobetaine [cytosol] -> gamma-butyrobetaine [periplasm]. gamma-butyrobetaine transport, periplasmatic, no gene assigned.
- glycolaldehyde [extracellular space] <-> glycolaldehyde [periplasm]. glycolaldehyde diffusion extracellular to periplasm, no gene assigned.
- glycolaldehyde [periplasm] <-> glycolaldehyde [cytosol]. Glycoaldehydye reversible transport, periplasmatic, no gene assigned.
- glycocholate [extracellular space] <-> glycocholate [periplasm]. Glycocholate diffusion extracellular to periplasm, no gene assigned.
- D-gluconate [extracellular space] <-> D-gluconate [periplasm]. D-gluconate diffusion extracellular to periplasm, no gene assigned.
- D-gluconate [periplasm] + H+ [periplasm] <-> D-gluconate [cytosol] + H+ [cytosol]. D-gluconate transport via proton symport, reversible, periplasmatic, no gene assigned.
- D-glucarate(2-) [extracellular space] <-> D-glucarate(2-) [periplasm]. D-glucarate(2-) diffusion extracellular to periplasm, no gene assigned.
- D-glucarate(2-) [periplasm] + H+ [periplasm] <-> D-glucarate(2-) [cytosol] + H+ [cytosol]. glucarate transport in via proton symport, periplasmatic, no gene assigned.
- D-glucuronate [extracellular space] <-> D-glucuronate [periplasm]. D-glucuronate diffusion extracellular to periplasm, no gene assigned.
- D-glucuronate [periplasm] + H+ [periplasm] <-> D-glucuronate [cytosol] + H+ [cytosol]. glucuronate transport in via proton symport, periplasmatic, no gene assigned.
- D-glucose [extracellular space] <-> D-glucose [periplasm]. D-glucose diffusion extracellular to periplasm, no gene assigned.
- ATP [cytosol] + D-glucose [periplasm] + H2O [cytosol] -> ADP [cytosol] + D-glucose [cytosol] + H+ [cytosol] + phosphate [cytosol]. D-glucose transport via ABC system, periplasmatic (EC 3.6.3.17), no gene assigned.
- D-glucose [periplasm] + Phosphoenolpyruvate [cytosol] -> D-Glucose 6-phosphate [cytosol] + Pyruvate [cytosol]. D-glucose transport via PEP:Pyr PTS, periplasmatic, no gene assigned.
- D-glucose [periplasm] + H+ [periplasm] -> D-glucose [cytosol] + H+ [cytosol]. D-glucose transport in via proton symport, periplasmatic, no gene assigned.
- L-glutamine [extracellular space] <-> L-glutamine [periplasm]. L-glutamine diffusion extracellular to periplasm, no gene assigned.
- ATP [cytosol] + L-glutamine [periplasm] + H2O [cytosol] -> ADP [cytosol] + L-glutamine [cytosol] + H+ [cytosol] + phosphate [cytosol]. L-glutamine transport via ABC system, periplasmatic (EC 3.6.3.21), no gene assigned.
- L-glutamate [extracellular space] <-> L-glutamate [periplasm]. L-glutamate diffusion extracellular to periplasm, no gene assigned.
- ATP [cytosol] + L-glutamate [periplasm] + H2O [cytosol] -> ADP [cytosol] + L-glutamate [cytosol] + H+ [cytosol] + phosphate [cytosol]. L-glutamate transport via ABC system, periplasmatic (EC 3.6.3.21), no gene assigned.
- L-glutamate [periplasm] + H+ [periplasm] <-> L-glutamate [cytosol] + H+ [cytosol]. L-glutamate transport via proton symport, reversible, periplasmatic, no gene assigned.
- L-glutamate [periplasm] + Sodium [periplasm] -> L-glutamate [cytosol] + Sodium [cytosol]. Major Facilitator (Mfs) Tcdb:2.A.18.6.3, periplasmatic, no gene assigned.
- Glycyl-L-asparagine [extracellular space] <-> Glycyl-L-asparagine [periplasm]. Glycyl-L-asparagine diffusion extracellular to periplasm, no gene assigned.
- ATP [cytosol] + Glycyl-L-asparagine [periplasm] + H2O [cytosol] -> ADP [cytosol] + Glycyl-L-asparagine [cytosol] + H+ [cytosol] + phosphate [cytosol]. Glycyl-L-asparagine transport via ABC system, periplasmatic, no gene assigned.
- Glycyl-L-aspartate [extracellular space] <-> Glycyl-L-aspartate [periplasm]. Glycyl-L-aspartate diffusion extracellular to periplasm, no gene assigned.
- ATP [cytosol] + Glycyl-L-aspartate [periplasm] + H2O [cytosol] -> ADP [cytosol] + Glycyl-L-aspartate [cytosol] + H+ [cytosol] + phosphate [cytosol]. Glycyl-L-aspartate transport via ABC system, periplasmatic, no gene assigned.
- glycine betaine [extracellular space] <-> glycine betaine [periplasm]. glycine betaine diffusion extracellular to periplasm, no gene assigned.
- ATP [cytosol] + glycine betaine [periplasm] + H2O [cytosol] -> ADP [cytosol] + glycine betaine [cytosol] + H+ [cytosol] + phosphate [cytosol]. Glycine betaine transport via ABC system, periplasmatic, no gene assigned.